Cardiolipin Biosynthesis CL(14:0/14:0/15:0/22:0) (SMP0096205, PW097228)

Organism: Drosophila melanogaster
Category: Metabolite Pathway / Metabolic

Summary
Cardiolipin (CL) is an important component of the inner mitochondrial membrane where it constitutes about 20% of the total lipid composition. It is essential for the optimal function of numerous enzymes that are involved in mitochondrial energy metabolism (Wikipedia). Cardiolipin biosynthesis occurs mainly in the mitochondria, but there also exists an alternative synthesis route for CDP-diacylglycerol that takes place in the endoplasmic reticulum. This second route may supplement this pathway. All membrane-localized enzymes are coloured dark green in the image. First, dihydroxyacetone phosphate (or glycerone phosphate) from glycolysis is used by the cytosolic enzyme glycerol-3-phosphate dehydrogenase [NAD(+)] to synthesize sn-glycerol 3-phosphate. Second, the mitochondrial outer membrane enzyme glycerol-3-phosphate acyltransferase esterifies an acyl-group to the sn-1 position of sn-glycerol 3-phosphate to form 1-acyl-sn-glycerol 3-phosphate (lysophosphatidic acid or LPA). Third, the enzyme 1-acyl-sn-glycerol-3-phosphate acyltransferase converts LPA into phosphatidic acid (PA or 1,2-diacyl-sn-glycerol 3-phosphate) by esterifying an acyl-group to the sn-2 position of the glycerol backbone. PA is then transferred to the inner mitochondrial membrane to continue cardiolipin synthesis. Fourth, magnesium-dependent phosphatidate cytidylyltransferase catalyzes the conversion of PA into CDP-diacylglycerol. Fifth, CDP-diacylglycerol--glycerol-3-phosphate 3-phosphatidyltransferase synthesizes phosphatidylglycerophosphate (PGP). Sixth, phosphatidylglycerophosphatase and protein-tyrosine phosphatase dephosphorylates PGP to form phosphatidylglycerol (PG). Last, cardiolipin synthase catalyzes the synthesis of cardiolipin by transferring a phosphatidyl group from a second CDP-diacylglycerol to PG. It requires a divalent metal cation cofactor.

Reactions and transport
1. NADH + Dihydroxyacetone phosphate + Hydrogen Ion => NAD + Glycerol 3-phosphate; enzyme: Glycerol-3-phosphate dehydrogenase [NAD(+)], cytoplasmic (Gpdh)
2. Tetradecanoyl-CoA + Glycerol 3-phosphate => Coenzyme A + LPA(14:0/0:0); enzyme: BcDNA.GH07066 (mino)
3. LPA(14:0/0:0) + Tetradecanoyl-CoA => Coenzyme A + PA(14:0/14:0); enzyme: 1-acyl-sn-glycerol-3-phosphate acyltransferase (Agpat1)
4. Transport: PA(14:0/14:0) [Mitochondrial Outer Membrane] => PA(14:0/14:0) [Mitochondrial Inner Membrane]
5. PA(14:0/14:0) + Cytidine triphosphate => CDP-DG(14:0/14:0) + Pyrophosphate; enzyme: Phosphatidate cytidylyltransferase (CdsA-RA); EC 2.7.7.41
6. CDP-DG(14:0/14:0) + Glycerol 3-phosphate => Cytidine monophosphate + PGP(14:0/14:0); enzyme: CDP-diacylglycerol--glycerol-3-phosphate 3-phosphatidyltransferase (PL D); EC 2.7.8.5
7. Water + PGP(14:0/14:0) => PG(14:0/14:0) + Phosphate; enzyme: Phosphatidylglycerophosphatase and protein-tyrosine phosphatase 1 (PTPMT1)
8. CDP-DG(15:0/22:0) + PG(14:0/14:0) => Cytidine monophosphate + CL(14:0/14:0/15:0/22:0); enzyme: Probable cardiolipin synthase (CMP-forming) (CLS)

Linked pathways
Glycolysis via Dihydroxyacetone phosphate

Proteins
Phosphatidate cytidylyltransferase (CdsA-RA, B6IDT4); BcDNA.GH07066 (mino, Q9Y137); 1-acyl-sn-glycerol-3-phosphate acyltransferase (Agpat1, Q9VYJ4); Glycerol-3-phosphate dehydrogenase [NAD(+)], cytoplasmic (Gpdh, Q9VML0); CDP-diacylglycerol--glycerol-3-phosphate 3-phosphatidyltransferase (PL D, Q9VE36); Phosphatidylglycerophosphatase and protein-tyrosine phosphatase 1 (PTPMT1, Q9VCI6); Probable cardiolipin synthase (CMP-forming) (CLS, Q9VBN4)

Metabolites
CDP-DG(14:0/14:0); CDP-DG(15:0/22:0); CL(14:0/14:0/15:0/22:0); Coenzyme A; Cytidine monophosphate; Cytidine triphosphate; Dihydroxyacetone phosphate; Glycerol 3-phosphate; Hydrogen Ion; LPA(14:0/0:0); NAD; NADH; PA(14:0/14:0); PG(14:0/14:0); PGP(14:0/14:0); Phosphate; Pyrophosphate; Tetradecanoyl-CoA; Water

References
PMID 21676256, PMID 22409430, PMID 21985965, PMID 10731132, PMID 12537568, PMID 12537572